Xylene degradation - Alkalihalobacillus sp. AL-G
KEGG pathway alkg00622
Organism: Alkalihalobacillus sp. AL-G (Prokaryotes > Bacteria > Bacilli > Alkalihalobacillus)
Projected from a reference pathway through KEGG orthologs, so not all of it need apply to this organism.
Only part of this genome's gene assignments is listed here.
Class: Metabolism > Xenobiotics biodegradation and metabolism

Reactions
4-Methylcatechol => 2-Hydroxy-5-methyl-cis,cis-muconic semialdehyde. 4-Methylcatechol + Oxygen <=> 2-Hydroxy-5-methyl-cis,cis-muconic semialdehyde (R05295, EC 1.13.11.2). Catalysed by catechol 2,3-dioxygenase: MOJ78_18185.
2,3-Dihydroxytoluene => 2-Hydroxy-6-keto-2,4-heptadienoate. 2,3-Dihydroxytoluene + Oxygen <=> 2-Hydroxy-6-keto-2,4-heptadienoate (R04089, EC 1.13.11.2). Catalysed by catechol 2,3-dioxygenase: MOJ78_18185.
